Protein processing in endoplasmic reticulum - Mycobacterium tuberculosis F11
KEGG pathway mtf04141
Organism: Mycobacterium tuberculosis F11 (Prokaryotes > Bacteria > Actinomycetota > Mycobacterium)
Genes are placed on KEGG's reference pathway by orthology. The organism may not use every step.
Class: Genetic Information Processing > Folding, sorting and degradation

The endoplasmic reticulum (ER) is a subcellular organelle where proteins are folded with the help of lumenal chaperones. Newly synthesized peptides enter the ER via the sec61 pore and are glycosylated. Correctly folded proteins are packaged into transport vesicles that shuttle them to the Golgi complex. Misfolded proteins are retained within the ER lumen in complex with molecular chaperones. Proteins that are terminally misfolded bind to BiP and are directed toward degradation through the proteasome in a process called ER-associated degradation (ERAD). Accumulation of misfolded proteins in the ER causes ER stress and activates a signaling pathway called the unfolded protein response (UPR). In certain severe situations, however, the protective mechanisms activated by the UPR are not sufficient to restore normal ER function and cells die by apoptosis.

Genes
* TBFG_12322: chaperone protein htpG [K04079]
* TBFG_10254: heat shock protein hsp (heat-stress-induced ribosome-binding protein A) [K13993]
